Oxidative Phosphorylation in an organism or community that the file does not name
Subsystem of SRR9274711.asm1 (Gibbons-Lab/2021_microbiome_course_data), a genome-scale metabolic model of an organism or community that the file does not name. It holds 14 reactions and 18 genes.
The model file names no subsystems; reactions are grouped by the subsystem or pathway that their identifiers have in BiGG, VMH, KEGG or MetaCyc, so a group may be only a fragment of its pathway.

1. ATP synthase (four protons for one ATP) (periplasm), EC 3.6.3.14
   ADP [cytosol] + 4 H+ [periplasm] + Phosphate [cytosol] <=> ATP [cytosol] + H2O [cytosol] + 3 H+ [cytosol]
   Genes: (k141_1_132 and k141_1_136 and k141_1_138) or (k141_1_136 and k141_1_137 and k141_1_138) or (k141_1_132 and k141_1_136 and k141_1_137 and k141_1_138)

2. Calcium transport via ABC system, EC 3.6.3.8
   ATP [cytosol] + Calcium [extracellular space] + H2O [cytosol] => ADP [cytosol] + Calcium [cytosol] + H+ [cytosol] + Phosphate [cytosol]
   Genes: k141_14_129 or k141_17_58

3. Cytochrome oxidase bd (menaquinol-8: 2 protons) (periplasm)
   2 H+ [cytosol] + Menaquinol 8 [cytosol] + 0.5 O2 [cytosol] => H2O [cytosol] + 2 H+ [periplasm] + Menaquinone 8 [cytosol]
   Genes: k141_25_16 and k141_36_19

4. Hydrogenase (Demethylmenaquinone-8: 2 protons) (periplasm), EC 1.18.99.1
   2-Demethylmenaquinone 8 [cytosol] + Hydrogen [cytosol] + 2 H+ [cytosol] => 2-Demethylmenaquinol 8 [cytosol] + 2 H+ [periplasm]

5. NADH dehydrogenase (ubiquinone-8 )
   H+ + Nicotinamide adenine dinucleotide - reduced + Ubiquinone-8 => Nicotinamide adenine dinucleotide + Ubiquinol-8  (cytosol)
   Genes: k141_57_34

6. NADPH Quinone Reductase (Ubiquinone-8)
   H+ + Nicotinamide adenine dinucleotide phosphate - reduced + Ubiquinone-8 => Nicotinamide adenine dinucleotide phosphate + Ubiquinol-8  (cytosol)
   Genes: k141_57_34

7. NAD transhydrogenase, EC 1.6.1.1, 1.6.1.2, 1.6.1.3
   Nicotinamide adenine dinucleotide + Nicotinamide adenine dinucleotide phosphate - reduced => Nicotinamide adenine dinucleotide - reduced + Nicotinamide adenine dinucleotide phosphate  (cytosol)
   Genes: k141_40_78 or (k141_40_78 and k141_40_80) or (k141_40_78 and k141_40_79 and k141_40_80)

8. Polyphosphate kinase
   ATP + Phosphate => ADP + Diphosphate  (cytosol)
   Genes: k141_19_59 or k141_49_31

9. Polyphosphate kinase
   ATP + Diphosphate => ADP + Inorganic triphosphate  (cytosol)
   Genes: k141_19_59 or k141_49_31

10. Succinate dehyrdogenase
   Flavin adenine dinucleotide reduced + Ubiquinone-8 => Flavin adenine dinucleotide oxidized + Ubiquinol-8  (cytosol)
   Genes: k141_37_27

11. Tetrathionate Dehydrogenase ubiquinone 8  periplasm
   Ubiquinol-8 [cytosol] + Tetrathionate [periplasm] => 2 H+ [periplasm] + Ubiquinone-8 [cytosol] + 2 Thiosulfate [periplasm]

12. NAD(P) transhydrogenase (periplasm), EC 1.6.1.1
   2 H+ [periplasm] + Nicotinamide adenine dinucleotide - reduced [cytosol] + Nicotinamide adenine dinucleotide phosphate [cytosol] => 2 H+ [cytosol] + Nicotinamide adenine dinucleotide [cytosol] + Nicotinamide adenine dinucleotide phosphate - reduced [cytosol]
   Genes: k141_40_78 and k141_40_80

13. Thioredoxin reductase (NADPH), EC 1.6.4.5, 1.8.1.9
   H+ + Nicotinamide adenine dinucleotide phosphate - reduced + Oxidized thioredoxin => Nicotinamide adenine dinucleotide phosphate + Reduced thioredoxin  (cytosol)
   Genes: k141_14_100 or k141_14_67 or k141_29_56 or (k141_14_100 and k141_29_56)

14. Trithionate Reductase
   Ubiquinol-8 [cytosol] + Trithionate [extracellular space] => 4 H+ [cytosol] + Ubiquinone-8 [cytosol] + Sulfite [extracellular space] + Thiosulfate [extracellular space]